ecModel_batch (SysBioChalmers/EnzymeConstrained_humanModels): Histidine metabolism
Organism: Homo sapiens
48 reactions and 27 genes.

reaction | equation | compartment | EC | gene rule | PMID
(No1) | histamine [cytosol] + SAM [cytosol] + 5.008e-05 prot_P50135 [extracellular] -> H+ [cytosol] + N-methylhistamine [cytosol] + SAH [cytosol] | several | - | HNMT | -
(arm) | H2O + N-methylhistamine + O2 -> pmet_HMR_4430 | cytosol | - | AOC3 or AOC2 | -
(No1) | 2.5253e-06 prot_Q16853 [extracellular] + pmet_HMR_4430 [cytosol] -> H+ [cytosol] + H2O2 [cytosol] + methylimidazole-acetaldehyde [cytosol] + NH3 [cytosol] | several | - | AOC3 | -
(arm) | H2O + methylimidazole-acetaldehyde + NAD+ -> pmet_HMR_4431 | cytosol | - | ALDH3B1 or ALDH1A3 | -
(No1) | 6.132e-06 prot_P43353 [extracellular] + pmet_HMR_4431 [cytosol] -> 2 H+ [cytosol] + methylimidazoleacetic acid [cytosol] + NADH [cytosol] | several | - | ALDH3B1 | -
(No2) | 6.132e-06 prot_P47895 [extracellular] + pmet_HMR_4431 [cytosol] -> 2 H+ [cytosol] + methylimidazoleacetic acid [cytosol] + NADH [cytosol] | several | - | ALDH1A3 | -
(No2) | 2.5253e-06 prot_O75106 [extracellular] + pmet_HMR_4430 [cytosol] -> H+ [cytosol] + H2O2 [cytosol] + methylimidazole-acetaldehyde [cytosol] + NH3 [cytosol] | several | - | AOC2 | -
(arm) | H2O + histamine + O2 -> pmet_HMR_8783 | cytosol | - | AOC3 or AOC2 | -
(No1) | 2.5253e-06 prot_Q16853 [extracellular] + pmet_HMR_8783 [cytosol] -> H+ [cytosol] + H2O2 [cytosol] + imidazole-4-acetaldehyde [cytosol] + NH3 [cytosol] | several | - | AOC3 | -
(arm) | H2O + imidazole-4-acetaldehyde + NAD+ -> pmet_HMR_8784 | cytosol | - | ALDH3A2 or ALDH2 or ALDH1B1 or ALDH9A1 or ALDH7A1 | -
(No1) | 7.9365e-05 prot_P51648 [extracellular] + pmet_HMR_8784 [cytosol] -> 2 H+ [cytosol] + imidazole-4-acetate [cytosol] + NADH [cytosol] | several | - | ALDH3A2 | -
(No2) | 7.9365e-05 prot_P05091 [extracellular] + pmet_HMR_8784 [cytosol] -> 2 H+ [cytosol] + imidazole-4-acetate [cytosol] + NADH [cytosol] | several | - | ALDH2 | -
(No3) | 7.9365e-05 prot_P30837 [extracellular] + pmet_HMR_8784 [cytosol] -> 2 H+ [cytosol] + imidazole-4-acetate [cytosol] + NADH [cytosol] | several | - | ALDH1B1 | -
(No4) | 7.9365e-05 prot_P49189 [extracellular] + pmet_HMR_8784 [cytosol] -> 2 H+ [cytosol] + imidazole-4-acetate [cytosol] + NADH [cytosol] | several | - | ALDH9A1 | -
(No5) | 7.9365e-05 prot_P49419 [extracellular] + pmet_HMR_8784 [cytosol] -> 2 H+ [cytosol] + imidazole-4-acetate [cytosol] + NADH [cytosol] | several | - | ALDH7A1 | -
(No2) | 2.5253e-06 prot_O75106 [extracellular] + pmet_HMR_8783 [cytosol] -> H+ [cytosol] + H2O2 [cytosol] + imidazole-4-acetaldehyde [cytosol] + NH3 [cytosol] | several | - | AOC2 | -
(arm) | acetyl-CoA + S-[2-carboxy-1-(1H-imidazol-4-yl)ethyl]-L-cysteine -> pmet_HMR_5338 | cytosol | - | ELOVL5 or ELOVL1 or ELOVL7 or ELOVL6 or ELOVL2 | -
(No1) | pmet_HMR_5338 [cytosol] + 7.215e-06 prot_Q9NYP7 [extracellular] -> CoA [cytosol] + H+ [cytosol] + N-acetyl-S-[2-carboxy-1-(1H-imidazol-4-yl)ethyl]-L-cysteine [cytosol] | several | - | ELOVL5 | -
(arm) | H2O + N-acetyl-S-[2-carboxy-1-(1H-imidazol-4-yl)ethyl]-L-cysteine -> pmet_HMR_5339 | cytosol | - | SIRT2 or SIRT6 or ACER3 or SIRT1 or SIRT5 or OARD1 or MACROD1 or NAAA or SIRT3 or NTAQ1 or NTAN1 or SIRT7 | -
(No1) | pmet_HMR_5339 [cytosol] + 1.6614e-07 prot_Q8IXJ6 [extracellular] -> acetate [cytosol] + S-[2-carboxy-1-(1H-imidazol-4-yl)ethyl]-L-cysteine [cytosol] | several | - | SIRT2 | -
(reversible) (arm) | acetate + S-[2-carboxy-1-(1H-imidazol-4-yl)ethyl]-L-cysteine -> pmet_HMR_5339_REV | cytosol | - | SIRT2 or SIRT6 or ACER3 or SIRT1 or SIRT5 or OARD1 or MACROD1 or NAAA or SIRT3 or NTAQ1 or NTAN1 or SIRT7 | -
(reversible) (No1) | 5.8603e-06 prot_Q8IXJ6 [extracellular] + pmet_HMR_5339_REV [cytosol] -> H2O [cytosol] + N-acetyl-S-[2-carboxy-1-(1H-imidazol-4-yl)ethyl]-L-cysteine [cytosol] | several | - | SIRT2 | -
(reversible) (No2) | 5.8603e-06 prot_Q8N6T7 [extracellular] + pmet_HMR_5339_REV [cytosol] -> H2O [cytosol] + N-acetyl-S-[2-carboxy-1-(1H-imidazol-4-yl)ethyl]-L-cysteine [cytosol] | several | - | SIRT6 | -
(reversible) (No3) | 5.8603e-06 prot_Q9NUN7 [extracellular] + pmet_HMR_5339_REV [cytosol] -> H2O [cytosol] + N-acetyl-S-[2-carboxy-1-(1H-imidazol-4-yl)ethyl]-L-cysteine [cytosol] | several | - | ACER3 | -
(reversible) (No4) | 5.8603e-06 prot_Q96EB6 [extracellular] + pmet_HMR_5339_REV [cytosol] -> H2O [cytosol] + N-acetyl-S-[2-carboxy-1-(1H-imidazol-4-yl)ethyl]-L-cysteine [cytosol] | several | - | SIRT1 | -
(reversible) (No5) | 5.8603e-06 prot_Q9NXA8 [extracellular] + pmet_HMR_5339_REV [cytosol] -> H2O [cytosol] + N-acetyl-S-[2-carboxy-1-(1H-imidazol-4-yl)ethyl]-L-cysteine [cytosol] | several | - | SIRT5 | -
(reversible) (No6) | 5.8603e-06 prot_Q9Y530 [extracellular] + pmet_HMR_5339_REV [cytosol] -> H2O [cytosol] + N-acetyl-S-[2-carboxy-1-(1H-imidazol-4-yl)ethyl]-L-cysteine [cytosol] | several | - | OARD1 | -
(reversible) (No7) | 5.8603e-06 prot_Q9BQ69 [extracellular] + pmet_HMR_5339_REV [cytosol] -> H2O [cytosol] + N-acetyl-S-[2-carboxy-1-(1H-imidazol-4-yl)ethyl]-L-cysteine [cytosol] | several | - | MACROD1 | -
(reversible) (No8) | 5.8603e-06 prot_Q02083 [extracellular] + pmet_HMR_5339_REV [cytosol] -> H2O [cytosol] + N-acetyl-S-[2-carboxy-1-(1H-imidazol-4-yl)ethyl]-L-cysteine [cytosol] | several | - | NAAA | -
(reversible) (No9) | 5.8603e-06 prot_Q9NTG7 [extracellular] + pmet_HMR_5339_REV [cytosol] -> H2O [cytosol] + N-acetyl-S-[2-carboxy-1-(1H-imidazol-4-yl)ethyl]-L-cysteine [cytosol] | several | - | SIRT3 | -
(reversible) (No10) | 5.8603e-06 prot_Q96HA8 [extracellular] + pmet_HMR_5339_REV [cytosol] -> H2O [cytosol] + N-acetyl-S-[2-carboxy-1-(1H-imidazol-4-yl)ethyl]-L-cysteine [cytosol] | several | - | NTAQ1 | -
(reversible) (No11) | 5.8603e-06 prot_Q96AB6 [extracellular] + pmet_HMR_5339_REV [cytosol] -> H2O [cytosol] + N-acetyl-S-[2-carboxy-1-(1H-imidazol-4-yl)ethyl]-L-cysteine [cytosol] | several | - | NTAN1 | -
(reversible) (No12) | 5.8603e-06 prot_Q9NRC8 [extracellular] + pmet_HMR_5339_REV [cytosol] -> H2O [cytosol] + N-acetyl-S-[2-carboxy-1-(1H-imidazol-4-yl)ethyl]-L-cysteine [cytosol] | several | - | SIRT7 | -
(No2) | pmet_HMR_5339 [cytosol] + 1.6614e-07 prot_Q8N6T7 [extracellular] -> acetate [cytosol] + S-[2-carboxy-1-(1H-imidazol-4-yl)ethyl]-L-cysteine [cytosol] | several | - | SIRT6 | -
(No3) | pmet_HMR_5339 [cytosol] + 1.6614e-07 prot_Q9NUN7 [extracellular] -> acetate [cytosol] + S-[2-carboxy-1-(1H-imidazol-4-yl)ethyl]-L-cysteine [cytosol] | several | - | ACER3 | -
(No4) | pmet_HMR_5339 [cytosol] + 1.6614e-07 prot_Q96EB6 [extracellular] -> acetate [cytosol] + S-[2-carboxy-1-(1H-imidazol-4-yl)ethyl]-L-cysteine [cytosol] | several | - | SIRT1 | -
(No5) | pmet_HMR_5339 [cytosol] + 1.6614e-07 prot_Q9NXA8 [extracellular] -> acetate [cytosol] + S-[2-carboxy-1-(1H-imidazol-4-yl)ethyl]-L-cysteine [cytosol] | several | - | SIRT5 | -
(No6) | pmet_HMR_5339 [cytosol] + 1.6614e-07 prot_Q9Y530 [extracellular] -> acetate [cytosol] + S-[2-carboxy-1-(1H-imidazol-4-yl)ethyl]-L-cysteine [cytosol] | several | - | OARD1 | -
(No7) | pmet_HMR_5339 [cytosol] + 1.6614e-07 prot_Q9BQ69 [extracellular] -> acetate [cytosol] + S-[2-carboxy-1-(1H-imidazol-4-yl)ethyl]-L-cysteine [cytosol] | several | - | MACROD1 | -
(No8) | pmet_HMR_5339 [cytosol] + 1.6614e-07 prot_Q02083 [extracellular] -> acetate [cytosol] + S-[2-carboxy-1-(1H-imidazol-4-yl)ethyl]-L-cysteine [cytosol] | several | - | NAAA | -
(No9) | pmet_HMR_5339 [cytosol] + 1.6614e-07 prot_Q9NTG7 [extracellular] -> acetate [cytosol] + S-[2-carboxy-1-(1H-imidazol-4-yl)ethyl]-L-cysteine [cytosol] | several | - | SIRT3 | -
(No10) | pmet_HMR_5339 [cytosol] + 1.6614e-07 prot_Q96HA8 [extracellular] -> acetate [cytosol] + S-[2-carboxy-1-(1H-imidazol-4-yl)ethyl]-L-cysteine [cytosol] | several | - | NTAQ1 | -
(No11) | pmet_HMR_5339 [cytosol] + 1.6614e-07 prot_Q96AB6 [extracellular] -> acetate [cytosol] + S-[2-carboxy-1-(1H-imidazol-4-yl)ethyl]-L-cysteine [cytosol] | several | - | NTAN1 | -
(No12) | pmet_HMR_5339 [cytosol] + 1.6614e-07 prot_Q9NRC8 [extracellular] -> acetate [cytosol] + S-[2-carboxy-1-(1H-imidazol-4-yl)ethyl]-L-cysteine [cytosol] | several | - | SIRT7 | -
(No2) | pmet_HMR_5338 [cytosol] + 7.215e-06 prot_Q9BW60 [extracellular] -> CoA [cytosol] + H+ [cytosol] + N-acetyl-S-[2-carboxy-1-(1H-imidazol-4-yl)ethyl]-L-cysteine [cytosol] | several | - | ELOVL1 | -
(No3) | pmet_HMR_5338 [cytosol] + 7.215e-06 prot_A1L3X0 [extracellular] -> CoA [cytosol] + H+ [cytosol] + N-acetyl-S-[2-carboxy-1-(1H-imidazol-4-yl)ethyl]-L-cysteine [cytosol] | several | - | ELOVL7 | -
(No4) | pmet_HMR_5338 [cytosol] + 7.215e-06 prot_Q9H5J4 [extracellular] -> CoA [cytosol] + H+ [cytosol] + N-acetyl-S-[2-carboxy-1-(1H-imidazol-4-yl)ethyl]-L-cysteine [cytosol] | several | - | ELOVL6 | -
(No5) | pmet_HMR_5338 [cytosol] + 7.215e-06 prot_Q9NXB9 [extracellular] -> CoA [cytosol] + H+ [cytosol] + N-acetyl-S-[2-carboxy-1-(1H-imidazol-4-yl)ethyl]-L-cysteine [cytosol] | several | - | ELOVL2 | -

Genes: HNMT, AOC3, AOC2, ALDH3B1, ALDH1A3, ELOVL5, ELOVL1, ELOVL7, ELOVL6, ELOVL2, SIRT2, SIRT6, ACER3, SIRT1, SIRT5, OARD1, MACROD1, NAAA, SIRT3, NTAQ1, NTAN1, SIRT7, ALDH3A2, ALDH2, ALDH1B1, ALDH9A1, ALDH7A1